Ubiquinone synthesis in Homo sapiens
Subsystem of MALME_3M (SysBioChalmers/EnzymeConstrained_humanModels), a genome-scale metabolic model of Homo sapiens. It holds 9 reactions and 3 genes.

1. 3- (4-Hydroxyphenyl-)Lactate Formation (34HPLFM), EC 1.1.1.222, 1.1.1.237
   4-hydroxyphenylpyruvate + H+ + NADH => NAD+ + 4-hydroxyphenyllactate  (mitochondria)
   Evidence: PMID 11583838, 12232327

2. 4-Hydroxycinnamate Formation (T4HCINNMFM), EC 4.2.1.-
   4-hydroxyphenyllactate => H2O + 4-coumarate  (mitochondria)
   Evidence: PMID 11583838, 12232327

3. P-Coumaroyl Coenzyme A Formation (COUCOAFm), EC 6.2.1.12
   ATP + CoA + 4-coumarate => AMP + PPi + 4-coumaroyl-CoA  (mitochondria)
   Evidence: PMID 11583838, 12232327

4. 4-Hydroxybenzoyl Coenzyme A Formation (4HBZCOAFm)
   CoA + H2O + NAD+ + 4-coumaroyl-CoA => acetyl-CoA + H+ + NADH + 4-hydroxybenzoyl-CoA  (mitochondria)
   Evidence: PMID 11583838, 12232327

5. 4-Hydroxybenzoate Formation (4HBZFm), EC 3.1.2.23
   H2O + 4-hydroxybenzoyl-CoA => 4-hydroxybenzoate + CoA + H+  (mitochondria)
   Evidence: PMID 11583838, 12232327

6. Ubiquinone Biosynthesis Monooxgenase Coq6 (COQ6m)
   2-methoxy-6-(all-trans-decaprenyl)phenol + O2 => H2O + 2-Decaprenyl-6-Methoxy-1,4-Benzoquinone  (mitochondria)
   Genes: COQ6
   Evidence: PMID 11051212, 1965190, 7380842

7. Ubiquinone Biosynthesis Methyltransferase Coq5 (COQ5m)
   SAM + 2-Decaprenyl-6-Methoxy-1,4-Benzoquinone => H+ + SAH + 2-Decaprenyl-6-Methoxy-3-Methyl-1,4-Benzoquinone  (mitochondria)
   Evidence: PMID 10777520, 1965190, 7380842

8. Ubiquinone Biosynthesis Coq7 (COQ7m), EC 3.1.1.1
   H+ + NADPH + O2 + 2-Decaprenyl-6-Methoxy-3-Methyl-1,4-Benzoquinone => H2O + NADP+ + 2-Decaprenyl-5-Hydroxy-6-Methoxy-3-Methyl-1,4-Benzoquinone  (mitochondria)
   Genes: COQ7
   Evidence: PMID 11051212, 1965190, 7380842

9. Methyltransferase Coq3 (COQ3m)
   SAM + 2-Decaprenyl-5-Hydroxy-6-Methoxy-3-Methyl-1,4-Benzoquinone => H+ + SAH + ubiquinone  (mitochondria)
   Genes: COQ3
   Evidence: PMID 10777520, 11051212, 1965190, 7380842

Genes: COQ3, COQ6, COQ7